A KEGG organism pathway
Organism: Parasphingopyxis sp. CP4 (Prokaryotes > Bacteria > Alphaproteobacteria > Parasphingopyxis)
The steps and any description are KEGG's general ones. This genome's genes are matched to them by orthology.
Only part of this genome's gene assignments is listed here. (part 2 of 7)

Reaction sequence 7
4) 5-(5-Phospho-D-ribosylaminoformimino)-1-(5-phosphoribosyl)-imidazole-4-carboxamide <=> N-(5'-Phospho-D-1'-ribulosylformimino)-5-amino-1-(5''-phospho-D-ribosyl)-4-imidazolecarboxamide (R04640, EC 5.3.1.16). Catalysed by phosphoribosylformimino-5-aminoimidazole carboxamide ribotide isomerase: hisA (HFP51_11980).
5) N-(5'-Phospho-D-1'-ribulosylformimino)-5-amino-1-(5''-phospho-D-ribosyl)-4-imidazolecarboxamide <=> D-erythro-1-(Imidazol-4-yl)glycerol 3-phosphate. N-(5'-Phospho-D-1'-ribulosylformimino)-5-amino-1-(5''-phospho-D-ribosyl)-4-imidazolecarboxamide + L-Glutamine <=> D-erythro-1-(Imidazol-4-yl)glycerol 3-phosphate + 1-(5'-Phosphoribosyl)-5-amino-4-imidazolecarboxamide + L-Glutamate (R04558, EC 4.3.2.10). Catalysed by imidazole glycerol-phosphate synthase subunit HisF: hisF (HFP51_11975); imidazole glycerol-phosphate synthase subunit HisH: hisH (HFP51_11985).
6) D-erythro-1-(Imidazol-4-yl)glycerol 3-phosphate <=> 3-(Imidazol-4-yl)-2-oxopropyl phosphate. D-erythro-1-(Imidazol-4-yl)glycerol 3-phosphate <=> 3-(Imidazol-4-yl)-2-oxopropyl phosphate + H2O (R03457, EC 4.2.1.19). Catalysed by imidazoleglycerol-phosphate dehydratase: hisB (HFP51_11990).
7) 3-(Imidazol-4-yl)-2-oxopropyl phosphate <=> L-Histidinol phosphate. L-Histidinol phosphate + 2-Oxoglutarate <=> 3-(Imidazol-4-yl)-2-oxopropyl phosphate + L-Glutamate (R03243, EC 2.6.1.9). Catalysed by histidinol-phosphate aminotransferase: HFP51_11080.
8) L-Histidinol phosphate <=> L-Histidinol. L-Histidinol phosphate + H2O <=> L-Histidinol + Orthophosphate (R03013, EC 3.1.3.15). Catalysed by histidinol-phosphatase: hisN (HFP51_11040).
9) L-Histidinol <=> L-Histidinal. L-Histidinol + NAD+ <=> L-Histidinal + NADH + H+ (R03012, EC 1.1.1.23). Catalysed by histidinol dehydrogenase: hisD (HFP51_09500).
10) L-Histidinal <=> L-Histidine. L-Histidinal + H2O + NAD+ <=> L-Histidine + NADH + H+ (R01163, EC 1.1.1.23). Catalysed by histidinol dehydrogenase: hisD.

Reaction sequence 8
1) L-Aspartate <=> 4-Phospho-L-aspartate. ATP + L-Aspartate <=> ADP + 4-Phospho-L-aspartate (R00480, EC 2.7.2.4). Catalysed by aspartate kinase: HFP51_07780.
2) 4-Phospho-L-aspartate <=> L-Aspartate 4-semialdehyde. L-Aspartate 4-semialdehyde + Orthophosphate + NADP+ <=> 4-Phospho-L-aspartate + NADPH + H+ (R02291, EC 1.2.1.11). Catalysed by aspartate-semialdehyde dehydrogenase: HFP51_04985.
3) L-Aspartate 4-semialdehyde <=> (2S,4S)-4-Hydroxy-2,3,4,5-tetrahydrodipicolinate. L-Aspartate 4-semialdehyde + Pyruvate <=> (2S,4S)-4-Hydroxy-2,3,4,5-tetrahydrodipicolinate + H2O (R10147, EC 4.3.3.7). Catalysed by 4-hydroxy-tetrahydrodipicolinate synthase: HFP51_04240.
4) (2S,4S)-4-Hydroxy-2,3,4,5-tetrahydrodipicolinate <=> 2,3,4,5-Tetrahydrodipicolinate. 2,3,4,5-Tetrahydrodipicolinate + NAD+ + H2O <=> (2S,4S)-4-Hydroxy-2,3,4,5-tetrahydrodipicolinate + NADH + H+ (R04198, EC 1.17.1.8). Catalysed by 4-hydroxy-tetrahydrodipicolinate reductase: HFP51_07615. Alternatively: 2,3,4,5-Tetrahydrodipicolinate + NADP+ + H2O <=> (2S,4S)-4-Hydroxy-2,3,4,5-tetrahydrodipicolinate + NADPH + H+ (R04199, EC 1.17.1.8). Catalysed by 4-hydroxy-tetrahydrodipicolinate reductase: HFP51_07615.
5) 2,3,4,5-Tetrahydrodipicolinate <=> N-Succinyl-2-L-amino-6-oxoheptanedioate. Succinyl-CoA + 2,3,4,5-Tetrahydrodipicolinate + H2O <=> CoA + N-Succinyl-2-L-amino-6-oxoheptanedioate (R04365, EC 2.3.1.117). Catalysed by 2,3,4,5-tetrahydropyridine-2,6-dicarboxylate N-succinyltransferase: dapD (HFP51_10730).
6) N-Succinyl-2-L-amino-6-oxoheptanedioate <=> N-Succinyl-LL-2,6-diaminoheptanedioate. N-Succinyl-LL-2,6-diaminoheptanedioate + 2-Oxoglutarate <=> N-Succinyl-2-L-amino-6-oxoheptanedioate + L-Glutamate (R04475, EC 2.6.1.17). Catalysed by acetylornithine/N-succinyldiaminopimelate aminotransferase: HFP51_06285; N-succinyldiaminopimelate aminotransferase: HFP51_00585.
7) N-Succinyl-LL-2,6-diaminoheptanedioate <=> LL-2,6-Diaminoheptanedioate. N-Succinyl-LL-2,6-diaminoheptanedioate + H2O <=> Succinate + LL-2,6-Diaminoheptanedioate (R02734, EC 3.5.1.18). Catalysed by succinyl-diaminopimelate desuccinylase: dapE (HFP51_05750).
8) LL-2,6-Diaminoheptanedioate <=> meso-2,6-Diaminoheptanedioate (R02735, EC 5.1.1.7). Catalysed by diaminopimelate epimerase: HFP51_05025.
9) meso-2,6-Diaminoheptanedioate <=> L-Lysine. meso-2,6-Diaminoheptanedioate <=> L-Lysine + CO2 (R00451, EC 4.1.1.20). Catalysed by diaminopimelate decarboxylase: HFP51_03960, lysA (HFP51_10710).

Reaction sequence 9
1) ADP <=> dADP. dADP + Thioredoxin disulfide + H2O <=> Thioredoxin + ADP (R02017, EC 1.17.4.1). Catalysed by ribonucleoside-diphosphate reductase alpha chain: HFP51_12155; ribonucleoside-diphosphate reductase beta chain: HFP51_12140.
2) dADP <=> dATP. ATP + dADP <=> ADP + dATP (R01137, EC 2.7.4.6). Catalysed by nucleoside-diphosphate kinase: ndk (HFP51_04160).
3) New starting compound: GDP <=> dGDP. dGDP + Thioredoxin disulfide + H2O <=> GDP + Thioredoxin (R02019, EC 1.17.4.1). Catalysed by ribonucleoside-diphosphate reductase alpha chain: HFP51_12155; ribonucleoside-diphosphate reductase beta chain: HFP51_12140.
4) dGDP <=> dGTP. ATP + dGDP <=> ADP + dGTP (R01857, EC 2.7.4.6). Catalysed by nucleoside-diphosphate kinase: ndk.
5) New starting compound: CDP <=> dCDP. dCDP + Thioredoxin disulfide + H2O <=> Thioredoxin + CDP (R02024, EC 1.17.4.1). Catalysed by ribonucleoside-diphosphate reductase alpha chain: HFP51_12155; ribonucleoside-diphosphate reductase beta chain: HFP51_12140.
6) dCDP <=> dCTP. ATP + dCDP <=> ADP + dCTP (R02326, EC 2.7.4.6). Catalysed by nucleoside-diphosphate kinase: ndk.
7) New starting compound: UDP <=> dUDP. dUDP + Thioredoxin disulfide + H2O <=> Thioredoxin + UDP (R02018, EC 1.17.4.1). Catalysed by ribonucleoside-diphosphate reductase alpha chain: HFP51_12155; ribonucleoside-diphosphate reductase beta chain: HFP51_12140.
8) dUDP <=> dUTP. ATP + dUDP <=> ADP + dUTP (R02331, EC 2.7.4.6). Catalysed by nucleoside-diphosphate kinase: ndk.

Reaction sequence 10
1) Oxaloacetate <=> Phosphoenolpyruvate. ATP + Oxaloacetate <=> ADP + Phosphoenolpyruvate + CO2 (R00341, EC 4.1.1.49). Catalysed by phosphoenolpyruvate carboxykinase (ATP): HFP51_04085.
2) Phosphoenolpyruvate <=> 2-Phospho-D-glycerate. 2-Phospho-D-glycerate <=> Phosphoenolpyruvate + H2O (R00658, EC 4.2.1.11). Catalysed by enolase 1/2/3: eno (HFP51_04685).
3) 2-Phospho-D-glycerate <=> 3-Phospho-D-glycerate (R01518, EC 5.4.2.11). Catalysed by 2,3-bisphosphoglycerate-dependent phosphoglycerate mutase: gpmA (HFP51_10410).
4) 3-Phospho-D-glycerate <=> 3-Phospho-D-glyceroyl phosphate. ATP + 3-Phospho-D-glycerate <=> ADP + 3-Phospho-D-glyceroyl phosphate (R01512, EC 2.7.2.3). Catalysed by phosphoglycerate kinase: HFP51_05630.
5) 3-Phospho-D-glyceroyl phosphate <=> D-Glyceraldehyde 3-phosphate. D-Glyceraldehyde 3-phosphate + Orthophosphate + NAD+ <=> 3-Phospho-D-glyceroyl phosphate + NADH + H+ (R01061, EC 1.2.1.12). Catalysed by glyceraldehyde 3-phosphate dehydrogenase (phosphorylating): gap (HFP51_05635).
6) D-Glyceraldehyde 3-phosphate <=> Glycerone phosphate (R01015, EC 5.3.1.1). Catalysed by triosephosphate isomerase (TIM): HFP51_05390.
7) Glycerone phosphate + D-Glyceraldehyde 3-phosphate <=> D-Fructose 1,6-bisphosphate. D-Fructose 1,6-bisphosphate <=> Glycerone phosphate + D-Glyceraldehyde 3-phosphate (R01068, EC 4.1.2.13). Catalysed by fructose-bisphosphate aldolase, class I: HFP51_05620.
8) D-Fructose 1,6-bisphosphate <=> D-Fructose 6-phosphate. D-Fructose 1,6-bisphosphate + H2O <=> D-Fructose 6-phosphate + Orthophosphate (R00762, EC 3.1.3.11). Catalysed by fructose-1,6-bisphosphatase II / sedoheptulose-1,7-bisphosphatase: glpX (HFP51_08175).

Reaction sequence 11
1) Phosphoenolpyruvate + D-Erythrose 4-phosphate <=> 2-Dehydro-3-deoxy-D-arabino-heptonate 7-phosphate. Phosphoenolpyruvate + D-Erythrose 4-phosphate + H2O <=> 2-Dehydro-3-deoxy-D-arabino-heptonate 7-phosphate + Orthophosphate (R01826, EC 2.5.1.54). Catalysed by 3-deoxy-7-phosphoheptulonate synthase: HFP51_03350.
2) 2-Dehydro-3-deoxy-D-arabino-heptonate 7-phosphate <=> 3-Dehydroquinate. 2-Dehydro-3-deoxy-D-arabino-heptonate 7-phosphate <=> 3-Dehydroquinate + Orthophosphate (R03083, EC 4.2.3.4). Catalysed by 3-dehydroquinate synthase: HFP51_02475.
3) 3-Dehydroquinate <=> 3-Dehydroshikimate. 3-Dehydroquinate <=> 3-Dehydroshikimate + H2O (R03084, EC 4.2.1.10). Catalysed by 3-dehydroquinate dehydratase II: aroQ (HFP51_07075).
4) 3-Dehydroshikimate <=> Shikimate. Shikimate + NADP+ <=> 3-Dehydroshikimate + NADPH + H+ (R02413, EC 1.1.1.25). Catalysed by shikimate dehydrogenase: aroE (HFP51_11225).
5) Shikimate <=> Shikimate 3-phosphate. ATP + Shikimate <=> ADP + Shikimate 3-phosphate (R02412, EC 2.7.1.71). Catalysed by shikimate kinase: HFP51_02480.
6) Shikimate 3-phosphate <=> 5-O-(1-Carboxyvinyl)-3-phosphoshikimate. Phosphoenolpyruvate + Shikimate 3-phosphate <=> Orthophosphate + 5-O-(1-Carboxyvinyl)-3-phosphoshikimate (R03460, EC 2.5.1.19). Catalysed by 3-phosphoshikimate 1-carboxyvinyltransferase: aroA (HFP51_06870).
7) 5-O-(1-Carboxyvinyl)-3-phosphoshikimate <=> Chorismate. 5-O-(1-Carboxyvinyl)-3-phosphoshikimate <=> Chorismate + Orthophosphate (R01714, EC 4.2.3.5). Catalysed by chorismate synthase: aroC (HFP51_08000).

Reaction sequence 12
1) D-Fructose 6-phosphate <=> D-Glucosamine 6-phosphate. L-Glutamine + D-Fructose 6-phosphate <=> L-Glutamate + D-Glucosamine 6-phosphate (R00768, EC 2.6.1.16). Catalysed by glutamine---fructose-6-phosphate transaminase (isomerizing): glmS (HFP51_06690).
2) D-Glucosamine 6-phosphate <=> alpha-D-Glucosamine 1-phosphate. alpha-D-Glucosamine 1-phosphate <=> D-Glucosamine 6-phosphate (R02060, EC 5.4.2.10). Catalysed by phosphoglucosamine mutase: HFP51_01765.
3) alpha-D-Glucosamine 1-phosphate <=> N-Acetyl-alpha-D-glucosamine 1-phosphate. Acetyl-CoA + alpha-D-Glucosamine 1-phosphate <=> CoA + N-Acetyl-alpha-D-glucosamine 1-phosphate (R05332, EC 2.3.1.157). Catalysed by bifunctional UDP-N-acetylglucosamine pyrophosphorylase / glucosamine-1-phosphate N-acetyltransferase: glmU (HFP51_06725).
4) N-Acetyl-alpha-D-glucosamine 1-phosphate <=> UDP-N-acetyl-alpha-D-glucosamine. UTP + N-Acetyl-alpha-D-glucosamine 1-phosphate <=> Diphosphate + UDP-N-acetyl-alpha-D-glucosamine (R00416, EC 2.7.7.23). Catalysed by bifunctional UDP-N-acetylglucosamine pyrophosphorylase / glucosamine-1-phosphate N-acetyltransferase: glmU.
5) UDP-N-acetyl-alpha-D-glucosamine <=> UDP-N-acetyl-3-(1-carboxyvinyl)-D-glucosamine. Phosphoenolpyruvate + UDP-N-acetyl-alpha-D-glucosamine <=> UDP-N-acetyl-3-(1-carboxyvinyl)-D-glucosamine + Orthophosphate (R00660, EC 2.5.1.7). Catalysed by UDP-N-acetylglucosamine 1-carboxyvinyltransferase: murA (HFP51_08095).
6) UDP-N-acetyl-3-(1-carboxyvinyl)-D-glucosamine <=> UDP-N-acetylmuramate. UDP-N-acetylmuramate + NAD+ <=> UDP-N-acetyl-3-(1-carboxyvinyl)-D-glucosamine + NADH + H+ (R03191, EC 1.3.1.98). Catalysed by UDP-N-acetylmuramate dehydrogenase: murB (HFP51_14625). Alternatively: UDP-N-acetylmuramate + NADP+ <=> UDP-N-acetyl-3-(1-carboxyvinyl)-D-glucosamine + NADPH + H+ (R03192, EC 1.3.1.98). Catalysed by UDP-N-acetylmuramate dehydrogenase: murB.

Reaction sequence 13
1) Chorismate <=> Anthranilate. Chorismate + Ammonia <=> Anthranilate + Pyruvate + H2O (R00985, EC 4.1.3.27). Catalysed by anthranilate synthase component I: trpE (HFP51_05400); anthranilate synthase component II: HFP51_05420. Alternatively: Chorismate + L-Glutamine <=> Anthranilate + Pyruvate + L-Glutamate (R00986, EC 4.1.3.27). Catalysed by anthranilate synthase component I: trpE; anthranilate synthase component II: HFP51_05420.
2) Anthranilate <=> N-(5-Phospho-D-ribosyl)anthranilate. N-(5-Phospho-D-ribosyl)anthranilate + Diphosphate <=> Anthranilate + 5-Phospho-alpha-D-ribose 1-diphosphate (R01073, EC 2.4.2.18). Catalysed by anthranilate phosphoribosyltransferase: trpD (HFP51_05430).
3) N-(5-Phospho-D-ribosyl)anthranilate <=> 1-(2-Carboxyphenylamino)-1-deoxy-D-ribulose 5-phosphate (R03509, EC 5.3.1.24). Catalysed by phosphoribosylanthranilate isomerase: HFP51_03795.
4) 1-(2-Carboxyphenylamino)-1-deoxy-D-ribulose 5-phosphate <=> Indoleglycerol phosphate. 1-(2-Carboxyphenylamino)-1-deoxy-D-ribulose 5-phosphate <=> Indoleglycerol phosphate + CO2 + H2O (R03508, EC 4.1.1.48). Catalysed by indole-3-glycerol phosphate synthase: trpC (HFP51_05435).
5) Indoleglycerol phosphate <=> L-Tryptophan. L-Serine + Indoleglycerol phosphate <=> L-Tryptophan + D-Glyceraldehyde 3-phosphate + H2O (R02722, EC 4.2.1.20). Catalysed by tryptophan synthase alpha chain: HFP51_03785; tryptophan synthase beta chain: trpB (HFP51_03790).

Reaction sequence 14
1) Acetyl-CoA + Oxaloacetate <=> Citrate. Reaction R00351 (HFP51_05465), as in step 1 of reaction sequence 3.
2) Citrate <=> cis-Aconitate. Reaction R01325 (acnA), as in step 2 of reaction sequence 3.
3) cis-Aconitate <=> Isocitrate. Reaction R01900 (acnA), as in step 2 of reaction sequence 3.
4) Isocitrate <=> Glyoxylate. Isocitrate <=> Succinate + Glyoxylate (R00479, EC 4.1.3.1). Catalysed by isocitrate/methylisocitrate lyase: aceA (HFP51_12335).
5) Acetyl-CoA + Glyoxylate <=> (S)-Malate. (S)-Malate + CoA <=> Acetyl-CoA + H2O + Glyoxylate (R00472, EC 2.3.3.9). Catalysed by malate synthase: HFP51_03630.
6) (S)-Malate <=> Oxaloacetate. Reaction R00342 (mdh), as in step 10 of reaction sequence 3.

Reaction sequence 15
1) L-Aspartate <=> 4-Phospho-L-aspartate. Reaction R00480 (HFP51_07780), as in step 1 of reaction sequence 8.
2) 4-Phospho-L-aspartate <=> L-Aspartate 4-semialdehyde. Reaction R02291 (HFP51_04985), as in step 2 of reaction sequence 8.
3) L-Aspartate 4-semialdehyde <=> L-Homoserine. L-Homoserine + NAD+ <=> L-Aspartate 4-semialdehyde + NADH + H+ (R01773, EC 1.1.1.3). Catalysed by homoserine dehydrogenase: HFP51_08160. Alternatively: L-Homoserine + NADP+ <=> L-Aspartate 4-semialdehyde + NADPH + H+ (R01775, EC 1.1.1.3). Catalysed by homoserine dehydrogenase: HFP51_08160.
4) L-Homoserine <=> O-Phospho-L-homoserine. ATP + L-Homoserine <=> ADP + O-Phospho-L-homoserine (R01771, EC 2.7.1.39). Catalysed by homoserine kinase type II: thrB (HFP51_06070).
5) O-Phospho-L-homoserine <=> L-Threonine. O-Phospho-L-homoserine + H2O <=> L-Threonine + Orthophosphate (R01466, EC 4.2.3.1). Catalysed by threonine synthase: HFP51_01610, HFP51_09030.

Reaction sequence 16 (genes listed for only part of it)
1) Geranylgeranyl diphosphate <=> Prephytoene diphosphate. 2 Geranylgeranyl diphosphate <=> Diphosphate + Prephytoene diphosphate (R02065, EC 2.5.1.32). Catalysed by 15-cis-phytoene synthase: HFP51_11850.
2) Prephytoene diphosphate <=> 15-cis-Phytoene. Prephytoene diphosphate <=> Diphosphate + 15-cis-Phytoene (R04218, EC 2.5.1.32). Catalysed by 15-cis-phytoene synthase: HFP51_11850.
3) 15-cis-Phytoene <=> 15,9'-dicis-Phytofluene. Reaction R09653.
4) 15,9'-dicis-Phytofluene <=> 9,15,9'-tricis-zeta-Carotene. Reaction R09654.
5) 9,15,9'-tricis-zeta-Carotene <=> 9,9'-dicis-zeta-Carotene. Reaction R09655.
6) 9,9'-dicis-zeta-Carotene <=> 7,9,9'-tricis-Neurosporene. Reaction R09656.
7) 7,9,9'-tricis-Neurosporene <=> 7,9,7',9'-tetracis-Lycopene. Reaction R09658.
8) 7,9,7',9'-tetracis-Lycopene <=> Lycopene. Reaction R07512.
9) From the product of step 2: 15-cis-Phytoene <=> all-trans-Phytofluene. 15-cis-Phytoene + Acceptor <=> all-trans-Phytofluene + Reduced acceptor (R09692, EC 1.3.99.28, 1.3.99.29, 1.3.99.31). Catalysed by phytoene desaturase: HFP51_11845.
10) all-trans-Phytofluene <=> all-trans-zeta-Carotene. all-trans-Phytofluene + Acceptor <=> all-trans-zeta-Carotene + Reduced acceptor (R04787, EC 1.3.99.28, 1.3.99.29, 1.3.99.31). Catalysed by phytoene desaturase: HFP51_11845.
11) all-trans-zeta-Carotene <=> all-trans-Neurosporene. all-trans-zeta-Carotene + Reduced acceptor + Oxygen <=> all-trans-Neurosporene + 2 H2O + Acceptor (R04798, EC 1.3.99.26, 1.3.99.28, 1.3.99.31). Catalysed by phytoene desaturase: HFP51_11845.
12) all-trans-Neurosporene <=> Lycopene. all-trans-Neurosporene + Reduced acceptor + Oxygen <=> Lycopene + Acceptor + 2 H2O (R04800, EC 1.3.99.26, 1.3.99.31). Catalysed by phytoene desaturase: HFP51_11845.

Reaction sequence 17
1) UDP <=> dUDP. Reaction R02018 (HFP51_12155, HFP51_12140), as in step 7 of reaction sequence 9.
2) dUDP <=> dUTP. Reaction R02331 (ndk), as in step 8 of reaction sequence 9.
3) dUTP <=> dUMP. dUTP + H2O <=> dUMP + Diphosphate (R02100, EC 3.6.1.23). Catalysed by dUTP diphosphatase: dut (HFP51_05845).
4) dUMP <=> dTMP. dUMP + 5,10-Methylenetetrahydrofolate <=> Dihydrofolate + dTMP (R02101, EC 2.1.1.45). Catalysed by thymidylate synthase: HFP51_00835.
5) dTMP <=> dTDP. ATP + dTMP <=> ADP + dTDP (R02094, EC 2.7.4.9). Catalysed by dTMP kinase: HFP51_04410.
6) dTDP <=> dTTP. ATP + dTDP <=> ADP + dTTP (R02093, EC 2.7.4.6). Catalysed by nucleoside-diphosphate kinase: ndk.

Reaction sequence 18
1) L-Glutamate <=> N-Acetyl-L-glutamate. Acetyl-CoA + L-Glutamate <=> CoA + N-Acetyl-L-glutamate (R00259, EC 2.3.1.1). Catalysed by glutamate N-acetyltransferase / amino-acid N-acetyltransferase: argJ (HFP51_04865).
2) N-Acetyl-L-glutamate <=> N-Acetyl-L-glutamate 5-phosphate. ATP + N-Acetyl-L-glutamate <=> ADP + N-Acetyl-L-glutamate 5-phosphate (R02649, EC 2.7.2.8). Catalysed by acetylglutamate kinase: argB (HFP51_10645).
3) N-Acetyl-L-glutamate 5-phosphate <=> N-Acetyl-L-glutamate 5-semialdehyde. N-Acetyl-L-glutamate 5-semialdehyde + Orthophosphate + NADP+ <=> N-Acetyl-L-glutamate 5-phosphate + NADPH + H+ (R03443, EC 1.2.1.38). Catalysed by N-acetyl-gamma-glutamyl-phosphate reductase: argC (HFP51_02755).
4) N-Acetyl-L-glutamate 5-semialdehyde <=> N-Acetylornithine. N-Acetylornithine + 2-Oxoglutarate <=> N-Acetyl-L-glutamate 5-semialdehyde + L-Glutamate (R02283, EC 2.6.1.11). Catalysed by acetylornithine/N-succinyldiaminopimelate aminotransferase: HFP51_06285.
5) N-Acetylornithine <=> L-Ornithine. N-Acetylornithine + L-Glutamate <=> L-Ornithine + N-Acetyl-L-glutamate (R02282, EC 2.3.1.35). Catalysed by glutamate N-acetyltransferase / amino-acid N-acetyltransferase: argJ.

Reaction sequence 19
1) IMP <=> Xanthosine 5'-phosphate. IMP + NAD+ + H2O <=> Xanthosine 5'-phosphate + NADH + H+ (R01130, EC 1.1.1.205). Catalysed by IMP dehydrogenase: guaB (HFP51_04115).
2) Xanthosine 5'-phosphate <=> GMP. ATP + Xanthosine 5'-phosphate + Ammonia <=> AMP + Diphosphate + GMP (R01230, EC 6.3.5.2). Catalysed by GMP synthase (glutamine-hydrolysing): guaA (HFP51_14430). Alternatively: ATP + Xanthosine 5'-phosphate + L-Glutamine + H2O <=> AMP + Diphosphate + GMP + L-Glutamate (R01231, EC 6.3.5.2). Catalysed by GMP synthase (glutamine-hydrolysing): guaA.
3) GMP <=> GDP. ATP + GMP <=> ADP + GDP (R00332, EC 2.7.4.8). Catalysed by guanylate kinase: gmk (HFP51_12025).
4) GDP <=> GTP. ATP + GDP <=> ADP + GTP (R00330, EC 2.7.4.6). Catalysed by nucleoside-diphosphate kinase: ndk.

Reaction sequence 20
1) UMP <=> UDP. ATP + UMP <=> ADP + UDP (R00158, EC 2.7.4.22). Catalysed by uridylate kinase: HFP51_04320.
2) UDP <=> UTP. ATP + UDP <=> ADP + UTP (R00156, EC 2.7.4.6). Catalysed by nucleoside-diphosphate kinase: ndk.
3) UTP <=> CTP. ATP + UTP + Ammonia <=> ADP + Orthophosphate + CTP (R00571, EC 6.3.4.2). Catalysed by CTP synthase: HFP51_05380. Alternatively: ATP + UTP + L-Glutamine + H2O <=> ADP + Orthophosphate + CTP + L-Glutamate (R00573, EC 6.3.4.2). Catalysed by CTP synthase: HFP51_05380.
4) CTP <=> CDP. ATP + CDP <=> ADP + CTP (R00570, EC 2.7.4.6). Catalysed by nucleoside-diphosphate kinase: ndk.

Reaction sequence 21
1) L-Tyrosine <=> 3-(4-Hydroxyphenyl)pyruvate. L-Tyrosine + 2-Oxoglutarate <=> 3-(4-Hydroxyphenyl)pyruvate + L-Glutamate (R00734, EC 2.6.1.57, 2.6.1.9). Catalysed by histidinol-phosphate aminotransferase: HFP51_11080; aromatic-amino-acid transaminase: HFP51_09200.
2) 3-(4-Hydroxyphenyl)pyruvate <=> Homogentisate. 3-(4-Hydroxyphenyl)pyruvate + Oxygen <=> Homogentisate + CO2 (R02521, EC 1.13.11.27). Catalysed by 4-hydroxyphenylpyruvate dioxygenase: hppD (HFP51_13810).
3) Homogentisate <=> 4-Maleylacetoacetate. Homogentisate + Oxygen <=> 4-Maleylacetoacetate (R02519, EC 1.13.11.5). Catalysed by homogentisate 1,2-dioxygenase: HFP51_13805.
4) 4-Maleylacetoacetate <=> 4-Fumarylacetoacetate (R03181, EC 5.2.1.2). Catalysed by maleylacetoacetate isomerase: maiA (HFP51_10040).
5) 4-Fumarylacetoacetate <=> Acetoacetate + Fumarate. Acetoacetate + Fumarate <=> 4-Fumarylacetoacetate + H2O (R01364, EC 3.7.1.2). Catalysed by fumarylacetoacetate (FAA) hydrolase: HFP51_14020.

Reaction sequence 22
1) L-Aspartate <=> Iminoaspartate. L-Aspartate + Oxygen <=> Iminoaspartate + Hydrogen peroxide (R00481, EC 1.4.3.16). Catalysed by L-aspartate oxidase: nadB (HFP51_11540).
2) Iminoaspartate <=> Quinolinate. Quinolinate + 2 H2O + Orthophosphate <=> Iminoaspartate + Glycerone phosphate (R04292, EC 2.5.1.72). Catalysed by quinolinate synthase: nadA (HFP51_06925).
3) Quinolinate <=> Nicotinate D-ribonucleotide. Nicotinate D-ribonucleotide + Diphosphate + CO2 <=> Quinolinate + 5-Phospho-alpha-D-ribose 1-diphosphate (R03348, EC 2.4.2.19). Catalysed by nicotinate-nucleotide pyrophosphorylase (carboxylating): nadC (HFP51_06920).
4) Nicotinate D-ribonucleotide <=> Deamino-NAD+. ATP + Nicotinate D-ribonucleotide <=> Diphosphate + Deamino-NAD+ (R03005, EC 2.7.7.1, 2.7.7.18). Catalysed by nicotinate-nucleotide adenylyltransferase: HFP51_07850; HTH-type transcriptional regulator, transcriptional repressor of NAD biosynthesis genes: HFP51_00360.
5) Deamino-NAD+ <=> NAD+. ATP + Deamino-NAD+ + Ammonia <=> AMP + Diphosphate + NAD+ (R00189, EC 6.3.1.5). Catalysed by NAD+ synthase: HFP51_10995.

Reaction sequence 23
1) D-Fructose 6-phosphate + D-Glyceraldehyde 3-phosphate <=> D-Erythrose 4-phosphate + D-Xylulose 5-phosphate (R01067, EC 2.2.1.1). Catalysed by transketolase: tkt (HFP51_05640).
2) D-Erythrose 4-phosphate + D-Fructose 6-phosphate <=> Sedoheptulose 7-phosphate + D-Glyceraldehyde 3-phosphate. Sedoheptulose 7-phosphate + D-Glyceraldehyde 3-phosphate <=> D-Erythrose 4-phosphate + D-Fructose 6-phosphate (R08575, EC 2.2.1.2). Catalysed by transaldolase: fsa (HFP51_06525).
3) Sedoheptulose 7-phosphate + D-Glyceraldehyde 3-phosphate <=> D-Ribose 5-phosphate + D-Xylulose 5-phosphate (R01641, EC 2.2.1.1). Catalysed by transketolase: tkt.
4) D-Xylulose 5-phosphate <=> D-Ribulose 5-phosphate. D-Ribulose 5-phosphate <=> D-Xylulose 5-phosphate (R01529, EC 5.1.3.1). Catalysed by ribulose-phosphate 3-epimerase: HFP51_11510.
5) D-Ribulose 5-phosphate <=> D-Ribose 5-phosphate. D-Ribose 5-phosphate <=> D-Ribulose 5-phosphate (R01056, EC 5.3.1.6). Catalysed by ribose 5-phosphate isomerase B: rpiB (HFP51_05900).

Reaction sequence 24
1) Pantothenate <=> D-4'-Phosphopantothenate. ATP + Pantothenate <=> ADP + D-4'-Phosphopantothenate (R03018, EC 2.7.1.33). Catalysed by type III pantothenate kinase: HFP51_05505.
2) D-4'-Phosphopantothenate <=> (R)-4'-Phosphopantothenoyl-L-cysteine. CTP + D-4'-Phosphopantothenate + L-Cysteine <=> CMP + Diphosphate + (R)-4'-Phosphopantothenoyl-L-cysteine (R04231, EC 6.3.2.5). Catalysed by phosphopantothenoylcysteine decarboxylase / phosphopantothenate---cysteine ligase: coaBC (HFP51_05840).
3) (R)-4'-Phosphopantothenoyl-L-cysteine <=> Pantetheine 4'-phosphate. (R)-4'-Phosphopantothenoyl-L-cysteine <=> Pantetheine 4'-phosphate + CO2 (R03269, EC 4.1.1.36). Catalysed by phosphopantothenoylcysteine decarboxylase / phosphopantothenate---cysteine ligase: coaBC.
4) Pantetheine 4'-phosphate <=> Dephospho-CoA. ATP + Pantetheine 4'-phosphate <=> Diphosphate + Dephospho-CoA (R03035, EC 2.7.7.3). Catalysed by pantetheine-phosphate adenylyltransferase: coaD (HFP51_02135).
5) Dephospho-CoA <=> CoA. ATP + Dephospho-CoA <=> ADP + CoA (R00130, EC 2.7.1.24). Catalysed by dephospho-CoA kinase: HFP51_11220.

Reaction sequence 25
1) GTP <=> (8S)-3',8-Cyclo-7,8-dihydroguanosine 5'-triphosphate. GTP + S-Adenosyl-L-methionine + Reduced acceptor <=> (8S)-3',8-Cyclo-7,8-dihydroguanosine 5'-triphosphate + 5'-Deoxyadenosine + L-Methionine + Acceptor (R09394, EC 4.1.99.22). Catalysed by GTP 3',8-cyclase: moaA (HFP51_04840).
2) (8S)-3',8-Cyclo-7,8-dihydroguanosine 5'-triphosphate <=> Precursor Z. (8S)-3',8-Cyclo-7,8-dihydroguanosine 5'-triphosphate + H2O <=> Precursor Z + Diphosphate (R11372, EC 4.6.1.17). Catalysed by cyclic pyranopterin monophosphate synthase: moaC (HFP51_05440).
3) Precursor Z <=> Molybdopterin. Precursor Z + 2 Thiocarboxy-[sulfur-carrier protein] <=> Molybdopterin + 2 Sulfur-carrier protein (R09395, EC 2.8.1.12). Catalysed by molybdopterin synthase catalytic subunit: HFP51_06810.
4) Molybdopterin <=> Adenylated molybdopterin. ATP + Molybdopterin <=> Diphosphate + Adenylated molybdopterin (R09726, EC 2.7.7.75). Catalysed by molybdopterin adenylyltransferase: moaB (HFP51_05305).
5) Adenylated molybdopterin <=> Molybdoenzyme molybdenum cofactor. Adenylated molybdopterin + Molybdate <=> Molybdoenzyme molybdenum cofactor + AMP + H2O (R09735, EC 2.10.1.1). Catalysed by molybdopterin molybdotransferase: HFP51_05445.

Reaction sequence 26
1) IMP <=> N6-(1,2-Dicarboxyethyl)-AMP. GTP + IMP + L-Aspartate <=> GDP + Orthophosphate + N6-(1,2-Dicarboxyethyl)-AMP (R01135, EC 6.3.4.4). Catalysed by adenylosuccinate synthase: HFP51_07970.
2) N6-(1,2-Dicarboxyethyl)-AMP <=> AMP. N6-(1,2-Dicarboxyethyl)-AMP <=> Fumarate + AMP (R01083, EC 4.3.2.2). Catalysed by adenylosuccinate lyase: HFP51_02335.
3) AMP <=> ADP. ATP + AMP <=> 2 ADP (R00127, EC 2.7.4.3). Catalysed by adenylate kinase: HFP51_14365.
4) ADP <=> ATP. ATP + NDP <=> ADP + Nucleoside triphosphate (R00331, EC 2.7.4.6). Catalysed by nucleoside-diphosphate kinase: ndk.

Reaction sequence 27 (genes listed for only part of it)
1) L-Histidine <=> Urocanate. L-Histidine <=> Urocanate + Ammonia (R01168, EC 4.3.1.3). Catalysed by histidine ammonia-lyase: hutH (HFP51_07265).
2) Urocanate <=> 4-Imidazolone-5-propanoate. 4-Imidazolone-5-propanoate <=> Urocanate + H2O (R02914, EC 4.2.1.49). Catalysed by urocanate hydratase: HFP51_07260.
3) 4-Imidazolone-5-propanoate <=> N-Formimino-L-glutamate. 4-Imidazolone-5-propanoate + H2O <=> N-Formimino-L-glutamate (R02288, EC 3.5.2.7). Catalysed by imidazolonepropionase: HFP51_07270.
4) N-Formimino-L-glutamate <=> N-Formyl-L-glutamate. Reaction R02286.
5) N-Formyl-L-glutamate <=> L-Glutamate. Reaction R00525.
- Alternative to steps 4-5: N-Formimino-L-glutamate <=> L-Glutamate. N-Formimino-L-glutamate + H2O <=> L-Glutamate + Formamide (R02285, EC 3.5.3.8). Catalysed by formiminoglutamase: hutG (HFP51_07255).

Reaction sequence 28
1) Glycine + Lipoylprotein <=> [Protein]-S8-aminomethyldihydrolipoyllysine + CO2 (R03425, EC 1.4.4.2). Catalysed by glycine cleavage system P protein (glycine dehydrogenase) subunit 1: HFP51_06040; glycine cleavage system P protein (glycine dehydrogenase) subunit 2: HFP51_06035.
2) [Protein]-S8-aminomethyldihydrolipoyllysine + Tetrahydrofolate <=> Dihydrolipoylprotein + 5,10-Methylenetetrahydrofolate + Ammonia (R04125, EC 2.1.2.10). Catalysed by glycine cleavage system T protein (aminomethyltransferase): gcvT (HFP51_06050).
3) Dihydrolipoylprotein <=> Lipoylprotein. Dihydrolipoylprotein + NAD+ <=> Lipoylprotein + NADH + H+ (R03815, EC 1.8.1.4). Catalysed by dihydrolipoyl dehydrogenase: lpdA.
4) From the substrate of step 2: Glycine + Tetrahydrofolate <=> Ammonia + 5,10-Methylenetetrahydrofolate. Glycine + Tetrahydrofolate + NAD+ <=> 5,10-Methylenetetrahydrofolate + Ammonia + CO2 + NADH + H+ (R01221, EC 1.4.1.27). Catalysed by glycine cleavage system P protein (glycine dehydrogenase) subunit 1: HFP51_06040; glycine cleavage system P protein (glycine dehydrogenase) subunit 2: HFP51_06035; dihydrolipoyl dehydrogenase: lpdA; glycine cleavage system T protein (aminomethyltransferase): gcvT; glycine cleavage system H protein: gcvH (HFP51_06045).

Reaction sequence 29
1) 3-Methyl-2-oxobutanoic acid + Acetyl-CoA <=> alpha-Isopropylmalate. alpha-Isopropylmalate + CoA <=> Acetyl-CoA + 3-Methyl-2-oxobutanoic acid + H2O (R01213, EC 2.3.3.13). Catalysed by 2-isopropylmalate synthase: leuA (HFP51_03030).
2) alpha-Isopropylmalate => (2R,3S)-3-Isopropylmalate. alpha-Isopropylmalate <=> 2-Isopropylmaleate + H2O (R03968, EC 4.2.1.33). Catalysed by 3-isopropylmalate/(R)-2-methylmalate dehydratase large subunit: leuC (HFP51_06985), HFP51_13245; 3-isopropylmalate/(R)-2-methylmalate dehydratase small subunit: leuD (HFP51_06975), leuD (HFP51_13240). Then: (2R,3S)-3-Isopropylmalate <=> 2-Isopropylmaleate + H2O (R04001, EC 4.2.1.33). Catalysed by 3-isopropylmalate/(R)-2-methylmalate dehydratase large subunit: leuC, HFP51_13245; 3-isopropylmalate/(R)-2-methylmalate dehydratase small subunit: leuD.
3) (2R,3S)-3-Isopropylmalate <=> 4-Methyl-2-oxopentanoate. (2R,3S)-3-Isopropylmalate + NAD+ <=> (2S)-2-Isopropyl-3-oxosuccinate + NADH + H+ (R04426, EC 1.1.1.85). Catalysed by 3-isopropylmalate dehydrogenase: leuB (HFP51_06335). Then: 4-Methyl-2-oxopentanoate + CO2 <=> (2S)-2-Isopropyl-3-oxosuccinate (R01652). Non-enzymatic.

Reaction sequence 30
1) Acetyl-CoA <=> Malonyl-CoA. ATP + Acetyl-CoA + HCO3- <=> ADP + Orthophosphate + Malonyl-CoA (R00742, EC 6.4.1.2). Catalysed by acetyl-CoA carboxylase, biotin carboxylase subunit: accC (HFP51_07085); acetyl-CoA carboxylase carboxyl transferase subunit alpha: HFP51_02500; acetyl-CoA carboxylase carboxyl transferase subunit beta: HFP51_03780; acetyl-CoA carboxylase biotin carboxyl carrier protein: accB (HFP51_07080).
2) Malonyl-CoA <=> Malonyl-[acyl-carrier protein]. Malonyl-CoA + Acyl-carrier protein <=> CoA + Malonyl-[acyl-carrier protein] (R01626, EC 2.3.1.39). Catalysed by [acyl-carrier-protein] S-malonyltransferase: fabD (HFP51_02720).

The pathway described above: Metabolic pathways - Parasphingopyxis sp. CP4
KEGG pathway parp01100
